One subsystem of Lactobacillus johnsonii strain 117d (Tjmoutinho/Lactobacillus), a genome-scale metabolic model of Lactobacillus johnsonii: 7 reactions and 2 genes.
The model file names no subsystems; reactions are grouped by the subsystem or pathway that their identifiers have in BiGG, VMH, KEGG or MetaCyc, so a group may be only a fragment of its pathway.

1. rxn04723, EC 1.2.1.-
   H2O + NAD + 3-Methylsalicylaldehyde <-> NADH + 2 H+ + 3-Methylsalicylate  (cytosol)
   Genes: 33959_._334_._peg_._1095

2. (2-naphthyl)methanol:NAD+ oxidoreductase, EC 1.1.1.1
   NAD + (2-Naphthyl)methanol <-> NADH + H+ + 2-Naphthaldehyde  (cytosol)
   Genes: 33959_._334_._peg_._381

3. rxn04737, EC 1.2.1.-
   H2O + NAD + 2-Naphthaldehyde <-> NADH + 2 H+ + 2-Naphthoic acid  (cytosol)
   Genes: 33959_._334_._peg_._1095

4. salicylaldehyde:NAD+ oxidoreductase, EC 1.2.1.-, 1.2.1.65
   H2O + NAD + Salicylaldehyde <-> NADH + 2 H+ + SALC  (cytosol)
   Genes: 33959_._334_._peg_._1095

5. 1-hydroxymethylnaphthalene:NAD+ oxidoreductase, EC 1.1.1.1
   NAD + 1-Naphthalenemethanol <-> NADH + H+ + 1-Naphthaldehyde  (cytosol)
   Genes: 33959_._334_._peg_._381

6. rxn04727, EC 1.2.1.-
   H2O + NAD + 1-Naphthaldehyde <-> NADH + 2 H+ + 1-Naphthoic acid  (cytosol)
   Genes: 33959_._334_._peg_._1095

7. rxn04744, EC 1.2.1.-
   H2O + NAD + 4-Hydroxymethylsalicylaldehyde <-> NADH + 2 H+ + 4-Hydroxymethylsalicylate  (cytosol)
   Genes: 33959_._334_._peg_._1095

Genes: 33959_._334_._peg_._1095, 33959_._334_._peg_._381

Subsystem: Naphthalene degradation